blankName (saracardoso/Metabolic_Models): Glycosphingolipid metabolism
Organism: Homo sapiens
21 reactions and 78 genes.

1. MAR00787, EC 3.2.1.45
   glucosylceramide pool + H2O => ceramide pool + glucose  (lysosome)
   Genes: GBA1 or SAPCD1
   KEGG R01498; MetaNetX MNXR124672

2. MAR00794, EC 3.1.6.2
   dehydroepiandrosterone sulfate + H2O => dehydroepiandrosterone + H+ + sulfate  (cytosol)
   Genes: STS
   KEGG R03404; MetaNetX MNXR104605

3. MAR00797, EC 3.1.4.12
   H2O + SM pool => ceramide pool + H+ + phosphocholine  (lysosome)
   Genes: SMPD3 or SMPD2 or SMPD4 or SMPD1 or ENPP7
   KEGG R02541; MetaNetX MNXR124675 Closed in the default model.

4. MAR00808, EC 3.2.1.52
   globoside + H2O => globotriaosylceramide + N-acetylgalactosamine  (lysosome)
   Genes: HEXB or HEXD or HEXA
   KEGG R05963; MetaNetX MNXR124158

5. MAR00804, EC 3.2.1.52
   globotriaosylceramide + H2O => galactose + LacCer pool  (lysosome)
   Genes: HEXB or HEXD or HEXA
   KEGG R05961; MetaNetX MNXR108717, MNXR124159

6. MAR00832, EC 3.2.1.23
   GM1 + H2O => galactose + GM2  (lysosome)
   Genes: LCT and GLB1L and GLB1 and TMPPE
   KEGG R06010; MetaNetX MNXR124157

7. MAR00835
   GM2 + GM2A => GM2A-GM2  (lysosome)
   Genes: GM2A

8. MAR00836, EC 3.2.1.52
   GM2A-GM2 + H2O => GM2A + GM3 + N-acetylgalactosamine  (lysosome)
   Genes: HEXB or HEXD or HEXA

9. MAR00826, EC 3.2.1.18
   GM3 + H2O => LacCer pool + N-acetylneuraminate  (lysosome)
   Genes: NEU2 or NEU3 or NEU4 or NEU1
   KEGG R05999; MetaNetX MNXR124673

10. MAR00914, EC 3.2.1.46
   H2O + psychosine => galactose + sphingosine  (lysosome)
   Genes: GALC
   Evidence: PMID 8281145
   MetaNetX MNXR103720 Closed in the default model.

11. MAR00919, EC 2.4.1.45
   ceramide pool + UDP-galactose => D-galactosyl-N-acylsphingosine + H+ + UDP  (cytosol)
   Genes: UGT8
   Evidence: PMID 9125199, 423891, 423891, 423891, 9125199, 9125199
   KEGG R01500; MetaNetX MNXR103717 Closed in the default model.

12. MAR00924, EC 2.4.1.-
   D-galactosyl-N-acylsphingosine + UDP-galactose => digalactosylceramide + H+ + UDP  (cytosol)
   Genes: GLT8D1 or B4GALT7 or PIGV or PIGB or POMGNT1 or B4GALT1 or UGGT2 or GALNTL5 or GALNT7 or B4GALT2 or A4GNT or B4GALT6 or PIGZ or GLT8D2 or B4GALT4 or GCNT7 or STT3A or UGGT1 or B4GALNT3 or PIGM or OGT or GBGT1 or B3GNT7 or B4GALT5 or B4GALT3 or B3GALT2 or B3GALNT2 or POGLUT1 or STT3B or B4GALNT2 or MGAT5B or B3GNT2 or B3GALT1 or FUT9 or POFUT3 or QTGAL or B3GNT4 or B3GNT5 or B3GNT8 or B3GNT3 or FUT7 or B4GALNT4 or B3GALT5 or B3GLCT or ALG1L1P or FUT4 or POFUT4 or B3GNT6 or GLT6D1 or MGAT4D or B3GNT9 or ALG1L2
   Evidence: PMID 7930586, 7930586, 7930586
   KEGG R04016; MetaNetX MNXR96196 Closed in the default model.

13. MAR00920, EC 2.4.1.45
   ceramide pool + UDP-galactose => D-galactosyl-N-acylsphingosine + H+ + UDP  (Golgi apparatus)
   Genes: UGT8
   Evidence: PMID 9125199, 423891, 423891, 423891, 9125199, 9125199
   KEGG R01500; MetaNetX MNXR103717 Closed in the default model.

14. MAR00925, EC 2.4.1.-
   D-galactosyl-N-acylsphingosine + UDP-galactose => digalactosylceramide + H+ + UDP  (Golgi apparatus)
   Genes: GLT8D1 or B4GALT7 or PIGV or PIGB or POMGNT1 or B4GALT1 or UGGT2 or GALNTL5 or GALNT7 or B4GALT2 or A4GNT or B4GALT6 or PIGZ or GLT8D2 or B4GALT4 or GCNT7 or STT3A or UGGT1 or B4GALNT3 or PIGM or OGT or GBGT1 or B3GNT7 or B4GALT5 or B4GALT3 or B3GALT2 or B3GALNT2 or POGLUT1 or STT3B or B4GALNT2 or MGAT5B or B3GNT2 or B3GALT1 or FUT9 or POFUT3 or QTGAL or B3GNT4 or B3GNT5 or B3GNT8 or B3GNT3 or FUT7 or B4GALNT4 or B3GALT5 or B3GLCT or ALG1L1P or FUT4 or POFUT4 or B3GNT6 or GLT6D1 or MGAT4D or B3GNT9 or ALG1L2
   Evidence: PMID 7930586, 7930586, 7930586
   KEGG R04016; MetaNetX MNXR96195 Closed in the default model.

15. MAR00921, EC 2.4.1.45
   ceramide pool + UDP-galactose => D-galactosyl-N-acylsphingosine + H+ + UDP  (endoplasmic reticulum)
   Genes: UGT8
   Evidence: PMID 9125199, 423891, 423891, 423891, 9125199, 9125199
   KEGG R01500; MetaNetX MNXR103717 Closed in the default model.

16. MAR00926, EC 2.4.1.-
   glucosylceramide pool + UDP-galactose => H+ + LacCer pool + UDP  (cytosol)
   Genes: GLT8D1 or B4GALT7 or PIGV or PIGB or POMGNT1 or B4GALT1 or UGGT2 or GALNTL5 or GALNT7 or B4GALT2 or A4GNT or B4GALT6 or PIGZ or GLT8D2 or B4GALT4 or GCNT7 or STT3A or UGGT1 or B4GALNT3 or PIGM or OGT or GBGT1 or B3GNT7 or B4GALT5 or B4GALT3 or B3GALT2 or B3GALNT2 or POGLUT1 or STT3B or B4GALNT2 or MGAT5B or B3GNT2 or B3GALT1 or FUT9 or POFUT3 or QTGAL or B3GNT4 or B3GNT5 or B3GNT8 or B3GNT3 or FUT7 or B4GALNT4 or B3GALT5 or B3GLCT or ALG1L1P or FUT4 or POFUT4 or B3GNT6 or GLT6D1 or MGAT4D or B3GNT9 or ALG1L2
   Evidence: PMID 11172001, 11172001, 11172001
   KEGG R03354; MetaNetX MNXR103718 Closed in the default model.

17. N-Acylsphingosine Galactosyltransferase, EC 2.4.1.47
   UDP-galactose + ceramide pool => H+ + UDP + D-galactosyl-N-acylsphingosine  (extracellular)
   Evidence: PMID 423891, 9125199
   MetaNetX MNXR103717 Closed in the default model.

18. N-Acylsphingosine Galactosyltransferase, EC 2.4.1.47
   UDP-galactose + ceramide pool => H+ + UDP + D-galactosyl-N-acylsphingosine  (nucleus)
   Evidence: PMID 423891, 9125199
   MetaNetX MNXR103717 Closed in the default model.

19. MAR00790, EC 3.1.6.8
   H2O + sulfatide => D-galactosyl-N-acylsphingosine + H+ + sulfate  (lysosome)
   Genes: ARSD or ARSA or ARSL
   KEGG R04856; MetaNetX MNXR109169 Closed in the default model.

20. MAR00792, EC 2.8.2.11
   D-galactosyl-N-acylsphingosine + PAPS => H+ + PAP + sulfatide  (lysosome)
   Genes: GAL3ST1
   KEGG R04017; MetaNetX MNXR108594 Closed in the default model.

21. MAR00793, EC 3.2.1.46
   D-galactosyl-N-acylsphingosine + H2O => ceramide pool + glucose  (lysosome)
   Genes: GALC
   MetaNetX MNXR124677 Closed in the default model.

Genes: GBA1, SAPCD1, ARSD, ARSA, ARSL, GAL3ST1, GALC, STS, SMPD3, SMPD2, SMPD4, SMPD1, ENPP7, HEXB, HEXD, HEXA, NEU2, NEU3, NEU4, NEU1, LCT, GLB1L, GLB1, TMPPE, GM2A, UGT8, GLT8D1, B4GALT7, PIGV, PIGB, POMGNT1, B4GALT1, UGGT2, GALNTL5, GALNT7, B4GALT2, A4GNT, B4GALT6, PIGZ, GLT8D2, B4GALT4, GCNT7, STT3A, UGGT1, B4GALNT3, PIGM, OGT, GBGT1, B3GNT7, B4GALT5, B4GALT3, B3GALT2, B3GALNT2, POGLUT1, STT3B, B4GALNT2, MGAT5B, B3GNT2, B3GALT1, FUT9, POFUT3, QTGAL, B3GNT4, B3GNT5, B3GNT8, B3GNT3, FUT7, B4GALNT4, B3GALT5, B3GLCT, ALG1L1P, FUT4, POFUT4, B3GNT6, GLT6D1, MGAT4D, B3GNT9, ALG1L2